Cardiolipin Biosynthesis CL(20:5(5Z,8Z,11Z,14Z,17Z)/20:2(11Z,14Z)/18:0/18:1(9Z)) (SMP0713364)

Organism: Rattus norvegicus
Category: Metabolite Pathway / Metabolic
Propagated by homology from SMP0247205

Summary:
Cardiolipin (CL) is an important component of the inner mitochondrial membrane where it constitutes about 20% of the total lipid composition. It is essential for the optimal function of numerous enzymes that are involved in mitochondrial energy metabolism (Wikipedia). Cardiolipin biosynthesis occurs mainly in the mitochondria, but there also exists an alternative synthesis route for CDP-diacylglycerol that takes place in the endoplasmic reticulum. This second route may supplement this pathway. All membrane-localized enzymes are coloured dark green in the image. First, dihydroxyacetone phosphate (or glycerone phosphate) from glycolysis is used by the cytosolic enzyme glycerol-3-phosphate dehydrogenase [NAD(+)] to synthesize sn-glycerol 3-phosphate. Second, the mitochondrial outer membrane enzyme glycerol-3-phosphate acyltransferase esterifies an acyl-group to the sn-1 position of sn-glycerol 3-phosphate to form 1-acyl-sn-glycerol 3-phosphate (lysophosphatidic acid or LPA). Third, the enzyme 1-acyl-sn-glycerol-3-phosphate acyltransferase converts LPA into phosphatidic acid (PA or 1,2-diacyl-sn-glycerol 3-phosphate) by esterifying an acyl-group to the sn-2 position of the glycerol backbone. PA is then transferred to the inner mitochondrial membrane to continue cardiolipin synthesis. Fourth, magnesium-dependent phosphatidate cytidylyltransferase catalyzes the conversion of PA into CDP-diacylglycerol. Fifth, CDP-diacylglycerol--glycerol-3-phosphate 3-phosphatidyltransferase synthesizes phosphatidylglycerophosphate (PGP). Sixth, phosphatidylglycerophosphatase and protein-tyrosine phosphatase dephosphorylates PGP to form phosphatidylglycerol (PG). Last, cardiolipin synthase catalyzes the synthesis of cardiolipin by transferring a phosphatidyl group from a second CDP-diacylglycerol to PG. It requires a divalent metal cation cofactor.

References:
PMID 15057822, PMID 22673903, PMID 15489334, PMID 15632090